One subsystem of AAA027L17 (celawson87/reverseEcology), a genome-scale metabolic model of an organism or community that the file does not name: 18 reactions and 7 genes.
The model file names no subsystems; reactions are grouped by the subsystem or pathway that their identifiers have in BiGG, VMH, KEGG or MetaCyc, so a group may be only a fragment of its pathway.

- (S)-3-Hydroxytetradecanoyl-CoA ⇌ H2O + (2E)-Tetradecenoyl-CoA in the cytosol. (S)-3-Hydroxytetradecanoyl-CoA hydro-lyase (EC 4.2.1.17, 4.2.1.74), encoded by AAA027L17_CDS_1835 or AAA027L17_CDS_1289.
- Acetyl-CoA + Lauroyl-CoA ⇌ CoA + 3-Oxotetradecanoyl-CoA in the cytosol. Lauroyl-CoA:acetyl-CoA C-acyltransferase (EC 2.3.1.16), encoded by AAA027L17_CDS_1997 or AAA027L17_CDS_1960 or AAA027L17_CDS_1646 or AAA027L17_CDS_1480.
- NAD + (S)-3-Hydroxytetradecanoyl-CoA ⇌ NADH + H+ + 3-Oxotetradecanoyl-CoA in the cytosol. (S)-3-Hydroxytetradecanoyl-CoA:NAD+ oxidoreductase (EC 1.1.1.211, 1.1.1.35), encoded by unknown gene and AAA027L17_CDS_1090.
- NAD + (S)-Hydroxydecanoyl-CoA ⇌ NADH + H+ + 3-Oxodecanoyl-CoA in the cytosol. (S)-Hydroxydecanoyl-CoA:NAD+ oxidoreductase (EC 1.1.1.211, 1.1.1.35), encoded by unknown gene and AAA027L17_CDS_1090.
- Acetyl-CoA + Octanoyl-CoA ⇌ CoA + 3-Oxodecanoyl-CoA in the cytosol. Octanoyl-CoA:acetyl-CoA C-acyltransferase (EC 2.3.1.16), encoded by AAA027L17_CDS_1997 or AAA027L17_CDS_1960 or AAA027L17_CDS_1646 or AAA027L17_CDS_1480.
- (S)-Hydroxydecanoyl-CoA ⇌ H2O + (2E)-Decenoyl-CoA in the cytosol. (S)-Hydroxydecanoyl-CoA hydro-lyase (EC 4.2.1.17, 4.2.1.74), encoded by AAA027L17_CDS_1835 or AAA027L17_CDS_1289.
- (S)-3-Hydroxydodecanoyl-CoA ⇌ H2O + (2E)-Dodecenoyl-CoA in the cytosol. (S)-3-Hydroxydodecanoyl-CoA hydro-lyase (EC 4.2.1.17, 4.2.1.74), encoded by AAA027L17_CDS_1835 or AAA027L17_CDS_1289.
- Acetyl-CoA + Hexanoyl-CoA ⇌ CoA + 3-Oxooctanoyl-CoA in the cytosol. Hexanoyl-CoA:acetyl-CoA C-acyltransferase (EC 2.3.1.16), encoded by AAA027L17_CDS_1997 or AAA027L17_CDS_1960 or AAA027L17_CDS_1646 or AAA027L17_CDS_1480.
- NAD + (S)-Hydroxyoctanoyl-CoA ⇌ NADH + H+ + 3-Oxooctanoyl-CoA in the cytosol. (S)-Hydroxyoctanoyl-CoA:NAD+ oxidoreductase (EC 1.1.1.211, 1.1.1.35), encoded by unknown gene and AAA027L17_CDS_1090.
- NAD + (S)-3-Hydroxyhexadecanoyl-CoA ⇌ NADH + H+ + 3-Oxopalmitoyl-CoA in the cytosol. (S)-3-Hydroxyhexadecanoyl-CoA:NAD+ oxidoreductase (EC 1.1.1.211, 1.1.1.35), encoded by unknown gene and AAA027L17_CDS_1090.
- Acetyl-CoA + Myristoyl-CoA ⇌ CoA + 3-Oxopalmitoyl-CoA in the cytosol. myristoyl-CoA:acetylCoA C-myristoyltransferase (EC 2.3.1.155, 2.3.1.16), encoded by AAA027L17_CDS_1997 or AAA027L17_CDS_1960 or AAA027L17_CDS_1646 or AAA027L17_CDS_1480.
- NAD + (S)-3-Hydroxydodecanoyl-CoA ⇌ NADH + H+ + 3-Oxododecanoyl-CoA in the cytosol. (S)-3-Hydroxydodecanoyl-CoA:NAD+ oxidoreductase (EC 1.1.1.211, 1.1.1.35), encoded by unknown gene and AAA027L17_CDS_1090.
- Acetyl-CoA + Decanoyl-CoA ⇌ CoA + 3-Oxododecanoyl-CoA in the cytosol. Decanoyl-CoA:acetyl-CoA C-acyltransferase (EC 2.3.1.16), encoded by AAA027L17_CDS_1997 or AAA027L17_CDS_1960 or AAA027L17_CDS_1646 or AAA027L17_CDS_1480.
- (S)-Hydroxyhexanoyl-CoA ⇌ H2O + (2E)-Hexenoyl-CoA in the cytosol. (S)-Hydroxyhexanoyl-CoA hydro-lyase (EC 4.2.1.-, 4.2.1.17, 4.2.1.74), encoded by AAA027L17_CDS_1835 or AAA027L17_CDS_1289.
- Acetyl-CoA + Butyryl-CoA ⇌ CoA + 3-Oxohexanoyl-CoA in the cytosol. Acetyl-CoA:acetyl-CoA C-acetyltransferase (EC 2.3.1.16, 2.3.1.9), encoded by (AAA027L17_CDS_1997 or AAA027L17_CDS_1960 or AAA027L17_CDS_1646 or AAA027L17_CDS_1480) or (AAA027L17_CDS_1997 or AAA027L17_CDS_1960 or AAA027L17_CDS_1646 or AAA027L17_CDS_1480).
- NAD + (S)-Hydroxyhexanoyl-CoA ⇌ NADH + H+ + 3-Oxohexanoyl-CoA in the cytosol. (S)-Hydroxyhexanoyl-CoA:NAD+ oxidoreductase (EC 1.1.1.211, 1.1.1.35), encoded by unknown gene and AAA027L17_CDS_1090.
- (S)-3-Hydroxyhexadecanoyl-CoA ⇌ H2O + (2E)-Hexadecenoyl-CoA in the cytosol. (S)-3-Hydroxyhexadecanoyl-CoA hydro-lyase (EC 4.2.1.17, 4.2.1.74), encoded by AAA027L17_CDS_1835 or AAA027L17_CDS_1289.
- (S)-Hydroxyoctanoyl-CoA ⇌ H2O + (2E)-Octenoyl-CoA in the cytosol. (S)-Hydroxyoctanoyl-CoA hydro-lyase (EC 4.2.1.17, 4.2.1.74), encoded by AAA027L17_CDS_1835 or AAA027L17_CDS_1289.

Genes: AAA027L17_CDS_1835, AAA027L17_CDS_1289, AAA027L17_CDS_1997, AAA027L17_CDS_1960, AAA027L17_CDS_1646, AAA027L17_CDS_1480, AAA027L17_CDS_1090

Subsystem: Fatty acid elongation